One subsystem of blankName (saracardoso/Metabolic_Models), a genome-scale metabolic model of Homo sapiens: 4034 reactions and 586 genes (part 11 of 21).

reaction | equation | compartment | EC | gene rule | PMID
MAR08852 | testosterone [cytosol] <-> testosterone [extracellular] | several | - | - | -
MAR08853 | 3 Na+ [extracellular] + thiosulfate [extracellular] -> 3 Na+ [cytosol] + thiosulfate [cytosol] | several | - | SLC13A1 | - Closed in the default model.
MAR08854 | thromboxane A2 [cytosol] <-> thromboxane A2 [extracellular] | several | - | - | -
MAR08861 | H2O [cytosol] + urea [cytosol] -> H2O [extracellular] + urea [extracellular] | several | - | SLC14A2 or SLC14A1 | - Closed in the default model.
MAR08863 | 12-hydroxydodecanoic acid [cytosol] <-> 12-hydroxydodecanoic acid [extracellular] | several | - | - | -
MAR08864 | 14-hydroxytetradecanoic acid [cytosol] -> 14-hydroxytetradecanoic acid [extracellular] | several | - | - | - Closed in the default model.
MAR08865 | 16-hydroxyhexadecanoic acid [cytosol] -> 16-hydroxyhexadecanoic acid [extracellular] | several | - | - | - Closed in the default model.
MAR08866 | 19-hydroxytestosterone [cytosol] -> 19-hydroxytestosterone [extracellular] | several | - | - | - Closed in the default model.
MAR08869 | aflatoxin B1-exo-8,9-epoxide [cytosol] -> aflatoxin B1-exo-8,9-epoxide [extracellular] | several | - | - | - Closed in the default model.
MAR08870 | estradiol-17beta [cytosol] <-> estradiol-17beta [extracellular] | several | - | - | -
MAR08873 | IV3NeuAc,III3Fuc-nLc4Cer [cytosol] -> IV3NeuAc,III3Fuc-nLc4Cer [extracellular] | several | - | - | - Closed in the default model.
MAR08878 | globoside [cytosol] <-> globoside [extracellular] | several | - | - | -
MAR08881 | GD1beta [cytosol] -> GD1beta [extracellular] | several | - | - | - Closed in the default model.
MAR08883 | GD1c [cytosol] <-> GD1c [extracellular] | several | - | - | -
MAR08889 | betaine [extracellular] + 2 Na+ [extracellular] -> betaine [cytosol] + 2 Na+ [cytosol] | several | - | SLC6A12 | - Closed in the default model.
MAR08892 | ATP [cytosol] + H2O [cytosol] + K+ [extracellular] -> ADP [cytosol] + H+ [cytosol] + K+ [cytosol] + Pi [cytosol] | several | 3.6.3.10 | (ATP4A and ATP4B) or (ATP12A and ATP4B) | - Closed in the default model.
MAR08893 | glycerate [cytosol] -> glycerate [extracellular] | several | - | - | -
MAR08896 | GP1calpha [cytosol] -> GP1calpha [extracellular] | several | - | - | - Closed in the default model.
MAR08898 | GP1c [cytosol] -> GP1c [extracellular] | several | - | - | - Closed in the default model.
MAR08899 | GQ1balpha [cytosol] <-> GQ1balpha [extracellular] | several | - | - | -
MAR08901 | GQ1b [cytosol] <-> GQ1b [extracellular] | several | - | - | -
MAR08903 | GT1a [cytosol] -> GT1a [extracellular] | several | - | - | - Closed in the default model.
MAR08905 | 4-hydroxy-17beta-estradiol [cytosol] -> 4-hydroxy-17beta-estradiol [extracellular] | several | - | - | - Closed in the default model.
MAR08907 | 4-hydroxyphenylacetate [cytosol] <-> 4-hydroxyphenylacetate [extracellular] | several | - | - | -
MAR08913 | lactose [Golgi apparatus] -> lactose [cytosol] | several | - | - | - Closed in the default model.
MAR08763 | lactose [cytosol] -> lactose [lysosome] | several | - | - | - Closed in the default model.
MAR08925 | Na+ [extracellular] + NH3 [cytosol] -> Na+ [cytosol] + NH3 [extracellular] | several | - | SLC9A3 or SLC9A1 or SLC9A2 | - Closed in the default model.
MAR08927 | (1R,2S)-naphthalene 1,2-oxide [cytosol] -> (1R,2S)-naphthalene 1,2-oxide [extracellular] | several | - | - | - Closed in the default model.
MAR08931 | progesterone [cytosol] <-> progesterone [extracellular] | several | - | - | -
MAR09173 | XTP [cytosol] <-> XTP [extracellular] | several | - | - | -
MAR09175 | itaconate [cytosol] -> itaconate [extracellular] | several | - | - | - Closed in the default model.
MAR09176 | estriol [cytosol] -> estriol [extracellular] | several | - | - | - Closed in the default model.
MAR09182 | D-arginine [cytosol] <-> D-arginine [extracellular] | several | - | - | -
MAR09183 | ADP-glucose [cytosol] -> ADP-glucose [extracellular] | several | - | - | - Closed in the default model.
MAR09184 | ADP-mannose [cytosol] -> ADP-mannose [extracellular] | several | - | - | - Closed in the default model.
MAR09185 | D-ribulose [cytosol] -> D-ribulose [extracellular] | several | - | - | - Closed in the default model.
MAR09187 | glucose-1,6-bisphosphate [cytosol] <-> glucose-1,6-bisphosphate [extracellular] | several | - | - | -
MAR09188 | hyodeoxycholate [cytosol] -> hyodeoxycholate [extracellular] | several | - | - | - Closed in the default model.
MAR09189 | glycodeoxycholate [cytosol] -> glycodeoxycholate [extracellular] | several | - | - | - Closed in the default model.
MAR09193 | agmatine [cytosol] -> agmatine [extracellular] | several | - | SLC22A2 | - Closed in the default model.
MAR09608 | lipoic acid [extracellular] + 2 Na+ [extracellular] -> lipoic acid [cytosol] + 2 Na+ [cytosol] | several | - | SLC5A6 | - Closed in the default model.
MAR09610 | Na+ [extracellular] + succinate [extracellular] -> Na+ [cytosol] + succinate [cytosol] | several | - | SLC13A2 | -
MAR09618 | 1-methylnicotinamide [cytosol] -> 1-methylnicotinamide [extracellular] | several | - | SLC22A2 or SLC22A1 | - Closed in the default model.
MAR09636 | L-iduronic acid [cytosol] -> L-iduronic acid [extracellular] | several | - | - | -
MAR09638 | 4-aminobutanal [cytosol] <-> 4-aminobutanal [extracellular] | several | - | - | -
MAR09639 | alloxan [cytosol] -> alloxan [extracellular] | several | - | - | - Closed in the default model.
MAR09641 | sphingosine [cytosol] <-> sphingosine [extracellular] | several | - | - | -
MAR09642 | ADP-ribose-2-phosphate [cytosol] -> ADP-ribose-2-phosphate [extracellular] | several | - | - | - Closed in the default model.
MAR09643 | G00040 [cytosol] -> G00040 [extracellular] | several | - | - | - Closed in the default model.
MAR09644 | G00079 [cytosol] -> G00079 [extracellular] | several | - | - | - Closed in the default model.
MAR09645 | G00082 [cytosol] <-> G00082 [extracellular] | several | - | - | -
MAR09647 | V3(NeuAc)2-Gb5Cer [cytosol] <-> V3(NeuAc)2-Gb5Cer [extracellular] | several | - | - | -
MAR09651 | G00086 [cytosol] -> G00086 [extracellular] | several | - | - | - Closed in the default model.
MAR09652 | homovanillate [cytosol] -> homovanillate [extracellular] | several | - | - | - Closed in the default model.
MAR09656 | 4-hydroxyretinoic acid [cytosol] -> 4-hydroxyretinoic acid [extracellular] | several | - | - | - Closed in the default model.
MAR09657 | 3-deoxy-D-glycero-D-galacto-2-nonulosonic acid [cytosol] -> 3-deoxy-D-glycero-D-galacto-2-nonulosonic acid [extracellular] | several | - | - | - Closed in the default model.
MAR09659 | eumelanin [cytosol] -> eumelanin [extracellular] | several | - | - | - Closed in the default model.
MAR09720 | dolichol [cytosol] -> dolichol [extracellular] | several | - | - | -
MAR09728 | glycogen [cytosol] <-> glycogen [extracellular] | several | - | - | -
MAR04312 | D-glucitol [cytosol] <-> D-glucitol [extracellular] | several | - | ARCN1 or COPE or COPA or COPB1 or COPG2 or COPG1 or COPB2 | -
MAR08430 | creatine-phosphate [mitochondria] -> creatine-phosphate [cytosol] | several | - | - | - Closed in the default model.
Transport of Creatine Phosphate, Extracellular (Assumed Diffusion) | creatine-phosphate [cytosol] -> creatine-phosphate [extracellular] | several | - | - | - Closed in the default model.
MAR08070 | (S)-3-sulfolactate [mitochondria] -> (S)-3-sulfolactate [cytosol] | several | - | - | -
MAR08071 | (S)-3-sulfolactate [cytosol] -> (S)-3-sulfolactate [extracellular] | several | - | - | -
MAR09015 | SAM [cytosol] -> SAM [mitochondria] | several | - | SLC25A26 | 14674884
MAR09019 | CDP [cytosol] -> CDP [mitochondria] | several | - | - | - Closed in the default model.
MAR00166 | pentanoyl-CoA [cytosol] <-> pentanoyl-CoA [mitochondria] | several | - | - | -
MAR00172 | heptanoyl-CoA [cytosol] -> heptanoyl-CoA [mitochondria] | several | - | - | - Closed in the default model.
MAR00175 | octanoyl-CoA [cytosol] -> octanoyl-CoA [mitochondria] | several | - | - | - Closed in the default model.
MAR00178 | nonanoyl-CoA [cytosol] <-> nonanoyl-CoA [mitochondria] | several | - | - | -
MAR00182 | decanoyl-CoA [cytosol] <-> decanoyl-CoA [mitochondria] | several | - | - | -
MAR00185 | undecanoyl-CoA [cytosol] -> undecanoyl-CoA [mitochondria] | several | - | - | - Closed in the default model.
MAR00578 | acyl-CoA pool [cytosol] -> acyl-CoA pool [mitochondria] | several | - | - | 1550861
MAR00587 | CL pool [cytosol] -> CL pool [mitochondria] | several | - | - | - Closed in the default model.
MAR00962 | 5(S)-HPETE [cytosol] <-> 5(S)-HPETE [mitochondria] | several | - | - | -
MAR01145 | 5-oxo-6-trans-LTB4 [cytosol] <-> 5-oxo-6-trans-LTB4 [mitochondria] | several | - | - | -
MAR01173 | 3-oxo-10(R)-hydroxy-octadeca-(6E,8E,12Z)-trienoate [cytosol] <-> 3-oxo-10(R)-hydroxy-octadeca-(6E,8E,12Z)-trienoate [mitochondria] | several | - | - | -
MAR01187 | 5-oxo-(6E)-12-epi-LTB4 [cytosol] <-> 5-oxo-(6E)-12-epi-LTB4 [mitochondria] | several | - | - | -
MAR01215 | 3-oxo-10(S)-hydroxy-octadeca-(6E,8E,12Z)-trienoate [cytosol] <-> 3-oxo-10(S)-hydroxy-octadeca-(6E,8E,12Z)-trienoate [mitochondria] | several | - | - | -
MAR01243 | 20-COOH-10,11-dihydro-LTB4 [cytosol] <-> 20-COOH-10,11-dihydro-LTB4 [mitochondria] | several | - | - | -
MAR01267 | 10,11-dihydro-LTB4-CoA [cytosol] -> 10,11-dihydro-LTB4-CoA [mitochondria] | several | - | - | - Closed in the default model.
MAR01284 | 10,11-dihydro-12-epi-LTB4 [cytosol] <-> 10,11-dihydro-12-epi-LTB4 [mitochondria] | several | - | - | -
MAR01572 | HMG-CoA [cytosol] <-> HMG-CoA [mitochondria] | several | - | - | -
MAR01602 | 5beta-cholestan-3alpha,7alpha,12alpha-triol [cytosol] <-> 5beta-cholestan-3alpha,7alpha,12alpha-triol [mitochondria] | several | - | - | 12543708
MAR01925 | cholesterol-STAR [cytosol] -> cholesterol-STAR [mitochondria] | several | - | - | - Closed in the default model.
MAR01930 | isocaproic-aldehyde [mitochondria] -> isocaproic-aldehyde [cytosol] | several | - | - | -
MAR08100 | isocaproic-aldehyde [cytosol] <-> isocaproic-aldehyde [extracellular] | several | - | - | -
MAR01936 | pregnenolone [cytosol] <-> pregnenolone [mitochondria] | several | - | - | -
MAR01994 | 11-deoxycortisol [cytosol] -> 11-deoxycortisol [mitochondria] | several | - | - | 15583024 Closed in the default model.
MAR01997 | cortisol [cytosol] <-> cortisol [mitochondria] | several | - | - | -
MAR02008 | 11-deoxycorticosterone [cytosol] -> 11-deoxycorticosterone [mitochondria] | several | - | - | 15583024
MAR02012 | aldosterone [mitochondria] -> aldosterone [cytosol] | several | - | - | -
MAR02013 | aldosterone [cytosol] <-> aldosterone [extracellular] | several | - | - | -
MAR02065 | estrone-2,3-quinone [cytosol] <-> estrone-2,3-quinone [mitochondria] | several | - | - | -
MAR02080 | estrone-3,4-quinone [cytosol] <-> estrone-3,4-quinone [mitochondria] | several | - | - | -
MAR02094 | 17beta-estradiol-3,4-quinone [cytosol] + H+ [inner mitochondria] -> 17beta-estradiol-3,4-quinone [mitochondria] + H+ [mitochondria] | several | - | - | -
MAR02105 | 17beta-estradiol-2,3-quinone [cytosol] <-> 17beta-estradiol-2,3-quinone [mitochondria] | several | - | - | -
MAR03762 | 2-methyl-3-oxopropanoate [cytosol] -> 2-methyl-3-oxopropanoate [mitochondria] | several | - | - | - Closed in the default model.
MAR03789 | methylmalonate [cytosol] <-> methylmalonate [mitochondria] | several | - | - | -
MAR03818 | L-glutamate 5-semialdehyde [cytosol] -> L-glutamate 5-semialdehyde [mitochondria] | several | - | - | - Closed in the default model.
MAR03946 | H2O2 [cytosol] -> H2O2 [mitochondria] | several | - | - | - Closed in the default model.
MAR03954 | aminoacetone [mitochondria] -> aminoacetone [cytosol] | several | - | - | -
Assumed Passive Diffusion into Extracellular Space | aminoacetone [extracellular] <-> aminoacetone [cytosol] | several | - | - | -
MAR04205 | thiamin-PP [cytosol] + H+ [inner mitochondria] -> H+ [mitochondria] + thiamin-PP [mitochondria] | several | - | - | - Closed in the default model.
MAR04266 | nicotinamide D-ribonucleotide [cytosol] -> nicotinamide D-ribonucleotide [mitochondria] | several | - | - | - Closed in the default model.
MAR04684 | phenylacetaldehyde [cytosol] + H+ [inner mitochondria] -> H+ [mitochondria] + phenylacetaldehyde [mitochondria] | several | - | - | - Closed in the default model.
MAR04720 | pantetheine [cytosol] <-> pantetheine [mitochondria] | several | - | - | -
MAR04729 | N-pantothenoylcysteine [cytosol] -> N-pantothenoylcysteine [mitochondria] | several | - | - | - Closed in the default model.
MAR04738 | 2-aminoadipate 6-semialdehyde [cytosol] + L-2-aminoadipate [mitochondria] -> 2-aminoadipate 6-semialdehyde [mitochondria] + L-2-aminoadipate [cytosol] | several | - | - | - Closed in the default model.
MAR04754 | protoporphyrinogen IX [cytosol] -> protoporphyrinogen IX [mitochondria] | several | - | ABCB6 | - Closed in the default model.
MAR04756 | protoporphyrin [cytosol] -> protoporphyrin [mitochondria] | several | - | ABCB6 | - Closed in the default model.
MAR04760 | heme [cytosol] <-> heme [mitochondria] | several | - | ABCB6 | 17785948
MAR04843 | GDP [cytosol] + GTP [mitochondria] -> GDP [mitochondria] + GTP [cytosol] | several | - | ALDH3A1 or ALDH3B2 or ALDH1A3 | 11078702 Closed in the default model.
MAR04850 | dUMP [mitochondria] -> dUMP [cytosol] | several | - | - | 12657464, 14519855, 16194150
MAR07859 | dUMP [cytosol] <-> dUMP [nucleus] | several | - | - | -
MAR04870 | malonate [cytosol] + Pi [mitochondria] -> malonate [mitochondria] + Pi [cytosol] | several | - | SLC25A10 | 14598172, 10585886, 4424886, 4441366, 5099217, 8329439 Closed in the default model.
MAR04871 | malonate [cytosol] + sulfate [mitochondria] -> malonate [mitochondria] + sulfate [cytosol] | several | - | SLC25A10 | 14598172, 10585886, 4424886, 4441366, 5099217, 8329439 Closed in the default model.
MAR04872 | malonate [cytosol] + sulfite [mitochondria] -> malonate [mitochondria] + sulfite [cytosol] | several | - | SLC25A10 | 14598172, 10585886, 4424886, 4441366, 5099217, 8329439 Closed in the default model.
MAR04874 | NH3 [cytosol] <-> NH3 [mitochondria] | several | - | - | 3888072
MAR04888 | H2O [cytosol] -> H2O [mitochondria] | several | - | AQP8 | 3888072, 4684694 Closed in the default model.
MAR04898 | O2 [cytosol] <-> O2 [mitochondria] | several | - | - | -
MAR04905 | ATP [cytosol] + Pi [mitochondria] -> ATP [mitochondria] + Pi [cytosol] | several | - | - | 8132483 Closed in the default model.
MAR04914 | CoA [cytosol] <-> CoA [mitochondria] | several | - | SLC25A16 or SLC25A42 | 14598172, 19429682
MAR04922 | CO2 [cytosol] -> CO2 [mitochondria] | several | - | - | 3888072, 911815 Closed in the default model.
MAR04951 | urea [cytosol] <-> urea [mitochondria] | several | - | AQP9 | 10505683, 10747366, 11546670, 12571750, 12856182, 8514890, 9124577
MAR04979 | thymine [cytosol] -> thymine [mitochondria] | several | - | - | 12838422, 168203, 3728675, 8438778, 12006583, 14747464, 16595656, 17187757, 17279066, 6778226, 7479738, 7419607, 1260500
MAR04998 | dGMP [mitochondria] -> dGMP [cytosol] | several | - | - | - Closed in the default model.
MAR05014 | dihydrothymine [mitochondria] -> dihydrothymine [cytosol] | several | - | - | 1260500
Transport of 5, 6-Dihydrothymine, Sodium Symport | dihydrothymine [cytosol] + Na+ [cytosol] <-> Na+ [extracellular] + dihydrothymine [extracellular] | several | 3.1.1.4 | - | -
Transport of 5, 6-Dihydrothymine, Diffusion | dihydrothymine [cytosol] -> dihydrothymine [extracellular] | several | 3.1.1.4 | - | - Closed in the default model.
MAR05022 | NH4+ [cytosol] -> NH4+ [mitochondria] | several | - | RHAG or RHBG or RHCG | - Closed in the default model.
MAR05036 | guanosine [mitochondria] -> guanosine [cytosol] | several | - | SLC29A1 | 12838422, 12006583, 14747464, 16595656, 17187757, 17279066, 7479738
MAR05037 | guanosine [cytosol] -> guanosine [extracellular] | several | - | SLC29A1 or SLC29A2 | 12838422, 12006583, 14747464, 16595656, 17187757, 17279066, 7479738 Closed in the default model.
MAR05129 | guanosine [extracellular] + Na+ [extracellular] -> guanosine [cytosol] + Na+ [cytosol] | several | - | SLC28A2 or SLC28A3 | 12856181, 10772724 Closed in the default model.
MAR07729 | guanosine [cytosol] -> guanosine [lysosome] | several | - | SLC29A3 | - Closed in the default model.
MAR06360 | guanosine [extracellular] + 2 Na+ [extracellular] -> guanosine [cytosol] + 2 Na+ [cytosol] | several | - | SLC28A3 | 12856181 Closed in the default model.
Guanosine Transport in via Proton Symport Reversible | guanosine [extracellular] + H+ [extracellular] -> guanosine [cytosol] + H+ [cytosol] | several | - | SLC28A3 | - Closed in the default model.
MAR05043 | Pi [cytosol] + H+ [inner mitochondria] -> H+ [mitochondria] + Pi [mitochondria] | several | - | SLC25A3 | 14598172, 18406340, 2670944, 8132483
MAR05222 | mitoApo-[ACP] [cytosol] -> mitoApo-[ACP] [mitochondria] | several | - | - | - Closed in the default model.
MAR05225 | STAR [mitochondria] -> STAR [cytosol] | several | - | - | - Closed in the default model.
MAR05224 | STAR [cytosol] -> STAR [lysosome] | several | - | - | - Closed in the default model.
MAR05304 | dTMP [cytosol] <-> dTMP [mitochondria] | several | - | - | 17124168
MAR05361 | propanoyl-CoA [cytosol] -> propanoyl-CoA [mitochondria] | several | - | - | - Closed in the default model.
MAR06328 | ADP [cytosol] + ATP [mitochondria] <-> ADP [mitochondria] + ATP [cytosol] | several | - | SLC25A5 or SLC25A4 or SLC25A6 | 1459, 18406340, 8132483, 14598172
MAR06338 | ATP [mitochondria] + dATP [cytosol] -> ATP [cytosol] + dATP [mitochondria] | several | - | SLC25A19 | 14598172
MAR06339 | ATP [mitochondria] + dGTP [cytosol] -> ATP [cytosol] + dGTP [mitochondria] | several | - | SLC25A19 | 14598172 Closed in the default model.
MAR06340 | ATP [mitochondria] + dUTP [cytosol] -> ATP [cytosol] + dUTP [mitochondria] | several | - | SLC25A19 | 14598172
MAR06341 | ADP [mitochondria] + dATP [cytosol] -> ADP [cytosol] + dATP [mitochondria] | several | - | SLC25A19 | 14598172 Closed in the default model.
MAR06342 | ADP [mitochondria] + dGTP [cytosol] -> ADP [cytosol] + dGTP [mitochondria] | several | - | SLC25A19 | 14598172 Closed in the default model.
MAR06343 | ADP [mitochondria] + dUTP [cytosol] -> ADP [cytosol] + dUTP [mitochondria] | several | - | SLC25A19 | 14598172 Closed in the default model.
MAR06438 | 3-carboxy-alpha-chromanol [cytosol] <-> 3-carboxy-alpha-chromanol [mitochondria] | several | - | - | -
MAR06454 | gamma-carboxyethyl-hydroxychroman [mitochondria] -> gamma-carboxyethyl-hydroxychroman [cytosol] | several | - | - | -
MAR06469 | 13-carboxy-gamma-tocopherol [cytosol] -> 13-carboxy-gamma-tocopherol [mitochondria] | several | - | - | -
MAR06513 | FAD [mitochondria] + FADH2 [cytosol] <-> FAD [cytosol] + FADH2 [mitochondria] | several | - | - | -
MAR06517 | hydrogen-cyanide [cytosol] -> hydrogen-cyanide [mitochondria] | several | - | - | - Closed in the default model.
MAR06890 | 4-hydroxybenzoate [cytosol] <-> 4-hydroxybenzoate [mitochondria] | several | - | - | -
MAR06902 | all-trans-decaprenyl-diphosphate [cytosol] <-> all-trans-decaprenyl-diphosphate [mitochondria] | several | - | - | -
MAR07638 | H+ [cytosol] -> H+ [mitochondria] | several | - | SLC25A14 or UCP1 or SLC25A27 or UCP3 or UCP2 | - Closed in the default model.
MAR07708 | glyoxalate [cytosol] <-> glyoxalate [mitochondria] | several | - | - | -
MAR07757 | succinyl-CoA [cytosol] + H+ [inner mitochondria] -> H+ [mitochondria] + succinyl-CoA [mitochondria] | several | - | DBI | -
MAR07769 | SAH [cytosol] + SAM [mitochondria] <-> SAH [mitochondria] + SAM [cytosol] | several | - | SLC25A26 | 14674884
MAR07833 | ATP [mitochondria] + dTTP [cytosol] -> ATP [cytosol] + dTTP [mitochondria] | several | - | SLC25A19 | - Closed in the default model.
MAR07834 | ADP [mitochondria] + dTTP [cytosol] -> ADP [cytosol] + dTTP [mitochondria] | several | - | SLC25A19 | - Closed in the default model.
MAR07845 | ADP [mitochondria] + dCTP [cytosol] -> ADP [cytosol] + dCTP [mitochondria] | several | - | SLC25A19 | - Closed in the default model.
MAR07846 | ATP [mitochondria] + dCTP [cytosol] -> ATP [cytosol] + dCTP [mitochondria] | several | - | SLC25A19 | - Closed in the default model.
MAR07914 | 10-formyl-THF-glu(5) [mitochondria] -> 10-formyl-THF-glu(5) [cytosol] | several | - | - | - Closed in the default model.
MAR07915 | 10-formyl-THF-glu(5) [cytosol] -> 10-formyl-THF-glu(5) [lysosome] | several | - | - | - Closed in the default model.
MAR07917 | 10-formyl-THF-glu(6) [mitochondria] -> 10-formyl-THF-glu(6) [cytosol] | several | - | - | - Closed in the default model.
MAR07918 | 10-formyl-THF-glu(6) [cytosol] -> 10-formyl-THF-glu(6) [lysosome] | several | - | - | - Closed in the default model.
MAR07923 | 10-formyl-THF-glu(7) [mitochondria] -> 10-formyl-THF-glu(7) [cytosol] | several | - | - | -
MAR07924 | 10-formyl-THF-glu(7) [cytosol] -> 10-formyl-THF-glu(7) [lysosome] | several | - | - | -
MAR07995 | vitamin D2 [cytosol] <-> vitamin D2 [mitochondria] | several | - | - | -
MAR07998 | 25-hydroxyvitamin D2 [cytosol] <-> 25-hydroxyvitamin D2 [mitochondria] | several | - | - | -
MAR08000 | (24R)-24,25-dihydroxycalciol [mitochondria] -> (24R)-24,25-dihydroxycalciol [cytosol] | several | - | - | - Closed in the default model.
MAR08007 | (24R)-24,25-dihydroxycalciol [cytosol] -> (24R)-24,25-dihydroxycalciol [extracellular] | several | - | - | - Closed in the default model.
MAR08001 | 24R,25-dihyoxyvitamin D2 [mitochondria] -> 24R,25-dihyoxyvitamin D2 [cytosol] | several | - | - | - Closed in the default model.
MAR08002 | 24R,25-dihyoxyvitamin D2 [cytosol] -> 24R,25-dihyoxyvitamin D2 [extracellular] | several | - | - | - Closed in the default model.
MAR08009 | calcidiol [cytosol] <-> calcidiol [mitochondria] | several | - | - | -
MAR08089 | L-3-amino-isobutanoate [mitochondria] -> L-3-amino-isobutanoate [cytosol] | several | - | ABAT | -
MAR08090 | L-3-amino-isobutanoate [cytosol] -> L-3-amino-isobutanoate [extracellular] | several | - | - | - Closed in the default model.
3-Amino-Isobutyrate Transport, Sodium Symport | L-3-amino-isobutanoate [extracellular] + 2 Na+ [extracellular] -> L-3-amino-isobutanoate [cytosol] + 2 Na+ [cytosol] | several | - | - | 21501141, 15058382, 18195088 Closed in the default model.
3-Amino-Isobutyrate Transport, Proton Symport | H+ [extracellular] + L-3-amino-isobutanoate [extracellular] <-> H+ [cytosol] + L-3-amino-isobutanoate [cytosol] | several | - | - | 21501141, 15058382, 18195088
MAR08120 | pentaglutamyl-folate(THF) [mitochondria] -> pentaglutamyl-folate(THF) [cytosol] | several | - | - | - Closed in the default model.
MAR08119 | pentaglutamyl-folate(THF) [cytosol] -> pentaglutamyl-folate(THF) [lysosome] | several | - | - | - Closed in the default model.
MAR08122 | hexaglutamyl-folate(DHF) [mitochondria] -> hexaglutamyl-folate(DHF) [cytosol] | several | - | - | - Closed in the default model.
MAR08121 | hexaglutamyl-folate(DHF) [cytosol] -> hexaglutamyl-folate(DHF) [lysosome] | several | - | - | - Closed in the default model.
MAR08124 | hexaglutamyl-folate(THF) [mitochondria] -> hexaglutamyl-folate(THF) [cytosol] | several | - | - | - Closed in the default model.
MAR08123 | hexaglutamyl-folate(THF) [cytosol] -> hexaglutamyl-folate(THF) [lysosome] | several | - | - | - Closed in the default model.
MAR08126 | heptaglutamyl-folate(DHF) [mitochondria] -> heptaglutamyl-folate(DHF) [cytosol] | several | - | - | -
MAR08125 | heptaglutamyl-folate(DHF) [cytosol] -> heptaglutamyl-folate(DHF) [lysosome] | several | - | - | -
MAR08128 | heptaglutamyl-folate(THF) [mitochondria] -> heptaglutamyl-folate(THF) [cytosol] | several | - | - | -
MAR08127 | heptaglutamyl-folate(THF) [cytosol] -> heptaglutamyl-folate(THF) [lysosome] | several | - | - | -
MAR08356 | acetaldehyde [cytosol] -> acetaldehyde [mitochondria] | several | - | - | - Closed in the default model.
MAR08411 | O2- [cytosol] <-> O2- [mitochondria] | several | - | - | -
MAR08505 | lactaldehyde [cytosol] -> lactaldehyde [mitochondria] | several | - | - | - Closed in the default model.
MAR08510 | (R)-S-lactoylglutathione [cytosol] <-> (R)-S-lactoylglutathione [mitochondria] | several | - | - | -
MAR08562 | indole-3-acetaldehyde [cytosol] -> indole-3-acetaldehyde [mitochondria] | several | - | - | - Closed in the default model.
MAR08614 | cob(II)alamin [cytosol] -> cob(II)alamin [mitochondria] | several | - | MMAA | -
MAR08627 | N-acetyl-L-aspartate [mitochondria] -> N-acetyl-L-aspartate [cytosol] | several | - | - | - Closed in the default model.
Transport of N-Acetyl-L-Aspartate | 3 Na+ [cytosol] + N-acetyl-L-aspartate [cytosol] -> 3 Na+ [extracellular] + N-acetyl-L-aspartate [extracellular] | several | - | - | 15836629 Closed in the default model.
MAR08680 | corticosterone [cytosol] -> corticosterone [mitochondria] | several | - | - | - Closed in the default model.
MAR08776 | hydroxypyruvate [cytosol] -> hydroxypyruvate [mitochondria] | several | - | - | - Closed in the default model.
MAR08848 | thiocyanate [mitochondria] -> thiocyanate [cytosol] | several | - | - | - Closed in the default model.
MAR06514 | thiocyanate [cytosol] <-> thiocyanate [extracellular] | several | - | - | -
MAR09174 | itaconate [cytosol] -> itaconate [mitochondria] | several | - | - | - Closed in the default model.
MAR09194 | agmatine [cytosol] -> agmatine [mitochondria] | several | - | - | - Closed in the default model.
MAR09675 | glycolate [mitochondria] <-> glycolate [cytosol] | several | - | - | -
MAR07705 | glycolate [cytosol] -> glycolate [peroxisome] | several | - | - | - Closed in the default model.
Diffusion of Glycolate | glycolate [cytosol] <-> glycolate [extracellular] | several | - | - | -
MAR09676 | indoleacetate [mitochondria] -> indoleacetate [cytosol] | several | - | - | - Closed in the default model.
Transport of Indole-3-Acetate | indoleacetate [cytosol] <-> indoleacetate [extracellular] | several | - | - | -
MAR09677 | L-1-pyrroline-3-hydroxy-5-carboxylate [mitochondria] -> L-1-pyrroline-3-hydroxy-5-carboxylate [cytosol] | several | - | - | - Closed in the default model.
MAR01135 | 20-COOH-LTB4 [cytosol] -> 20-COOH-LTB4 [peroxisome] | several | - | - | - Closed in the default model.
MAR01144 | 5-oxo-6-trans-LTB4 [cytosol] <-> 5-oxo-6-trans-LTB4 [peroxisome] | several | - | - | -
MAR01172 | 3-oxo-10(R)-hydroxy-octadeca-(6E,8E,12Z)-trienoate [cytosol] <-> 3-oxo-10(R)-hydroxy-octadeca-(6E,8E,12Z)-trienoate [peroxisome] | several | - | - | -
MAR01188 | 5-oxo-(6E)-12-epi-LTB4 [cytosol] <-> 5-oxo-(6E)-12-epi-LTB4 [peroxisome] | several | - | - | -
MAR01214 | 3-oxo-10(S)-hydroxy-octadeca-(6E,8E,12Z)-trienoate [cytosol] <-> 3-oxo-10(S)-hydroxy-octadeca-(6E,8E,12Z)-trienoate [peroxisome] | several | - | - | -
MAR01242 | 20-COOH-10,11-dihydro-LTB4 [cytosol] <-> 20-COOH-10,11-dihydro-LTB4 [peroxisome] | several | - | - | -
MAR01268 | 10,11-dihydro-LTB4-CoA [cytosol] -> 10,11-dihydro-LTB4-CoA [peroxisome] | several | - | - | - Closed in the default model.
MAR01283 | 10,11-dihydro-12-epi-LTB4 [cytosol] <-> 10,11-dihydro-12-epi-LTB4 [peroxisome] | several | - | - | -
MAR01443 | (R)-mevalonate [cytosol] <-> (R)-mevalonate [peroxisome] | several | - | SLC16A1 | 17180682
MAR02067 | estrone-2,3-quinone [cytosol] <-> estrone-2,3-quinone [peroxisome] | several | - | - | -
MAR02082 | estrone-3,4-quinone [cytosol] <-> estrone-3,4-quinone [peroxisome] | several | - | - | -
MAR02093 | 17beta-estradiol-3,4-quinone [cytosol] <-> 17beta-estradiol-3,4-quinone [peroxisome] | several | - | - | -
MAR02104 | 17beta-estradiol-2,3-quinone [cytosol] <-> 17beta-estradiol-2,3-quinone [peroxisome] | several | - | - | -
MAR02407 | (6Z,9Z,12Z,15Z,18Z)-tetracosapentaenoyl-CoA [cytosol] <-> (6Z,9Z,12Z,15Z,18Z)-tetracosapentaenoyl-CoA [peroxisome] | several | - | ABCD1 | -
MAR02509 | (6Z,9Z,12Z,15Z,18Z,21Z)-tetracosahexaenoyl-CoA [cytosol] <-> (6Z,9Z,12Z,15Z,18Z,21Z)-tetracosahexaenoyl-CoA [peroxisome] | several | - | ABCD1 | -
MAR02547 | 5-oxo-EPE [cytosol] <-> 5-oxo-EPE [peroxisome] | several | - | - | -
MAR03008 | ATP [cytosol] + H2O [cytosol] + propanoyl-CoA [cytosol] -> ADP [cytosol] + H+ [cytosol] + Pi [cytosol] + propanoyl-CoA [peroxisome] | several | - | IDH3G or PDZD4 or ABCD1 or SLC6A8 or PNCK or DUSP9 or SSR4 or SRPK3 or BCAP31 or PLXNB3 or L1CAM | 18619829 Closed in the default model.
MAR03017 | (13Z)-eicosenoyl-CoA [cytosol] + ATP [cytosol] + H2O [cytosol] -> (13Z)-eicosenoyl-CoA [peroxisome] + ADP [cytosol] + H+ [cytosol] + Pi [cytosol] | several | - | IDH3G or PDZD4 or ABCD1 or SLC6A8 or PNCK or DUSP9 or SSR4 or SRPK3 or BCAP31 or PLXNB3 or L1CAM | 18619829
MAR03018 | tricosanoyl-CoA [cytosol] -> tricosanoyl-CoA [peroxisome] | several | - | ABCD1 | - Closed in the default model.
MAR03020 | (15Z)-tetracosenoyl-CoA [cytosol] -> (15Z)-tetracosenoyl-CoA [peroxisome] | several | - | ABCD1 | - Closed in the default model.
MAR03021 | 12,15,18,21-tetracosatetraenoyl-CoA [cytosol] -> 12,15,18,21-tetracosatetraenoyl-CoA [peroxisome] | several | - | ABCD1 | - Closed in the default model.
MAR03022 | hexacosanoyl-CoA [cytosol] <-> hexacosanoyl-CoA [peroxisome] | several | - | ABCD1 | 18757502
MAR03023 | hexacosenoyl-CoA [cytosol] -> hexacosenoyl-CoA [peroxisome] | several | - | ABCD1 | -
MAR03024 | (9Z,12Z,15Z,18Z,21Z)-tetracosapentaenoyl-CoA [cytosol] -> (9Z,12Z,15Z,18Z,21Z)-tetracosapentaenoyl-CoA [peroxisome] | several | - | ABCD1 | - Closed in the default model.
MAR03025 | (9Z,12Z,15Z,18Z)-tetracosatetraenoyl-CoA [cytosol] -> (9Z,12Z,15Z,18Z)-tetracosatetraenoyl-CoA [peroxisome] | several | - | ABCD1 | - Closed in the default model.
MAR03473 | AMP [peroxisome] + ATP [cytosol] -> AMP [cytosol] + ATP [peroxisome] | several | - | SLC25A17 | 16756494, 9874197, 12445829, 14598172, 18406340, 9759482
MAR03947 | H2O2 [cytosol] -> H2O2 [peroxisome] | several | - | - | - Closed in the default model.
MAR03948 | isopentenyl-pPP [cytosol] <-> isopentenyl-pPP [peroxisome] | several | - | - | -
MAR04469 | hydroxypyruvate [cytosol] -> hydroxypyruvate [peroxisome] | several | - | - | - Closed in the default model.
MAR04890 | H2O [cytosol] -> H2O [peroxisome] | several | - | - | 3888072, 4684694 Closed in the default model.
MAR04900 | O2 [cytosol] <-> O2 [peroxisome] | several | - | - | -
MAR04908 | ADP [cytosol] + ATP [peroxisome] <-> ADP [peroxisome] + ATP [cytosol] | several | - | NME1-NME2 or NME3 or NME4 or NME5 or NME7 or AK9 or NME6 or NME1 or NME2 | 1459, 18406340, 8132483, 14598172
MAR04915 | CoA [cytosol] <-> CoA [peroxisome] | several | - | - | 14598172
MAR04924 | CO2 [cytosol] <-> CO2 [peroxisome] | several | - | - | 3888072, 911815
MAR04945 | formyl-CoA [cytosol] <-> formyl-CoA [peroxisome] | several | - | - | 11300510, 16171773, 18288723, 3768436, 911815
MAR05344 | H+ [cytosol] + Pi [cytosol] -> H+ [peroxisome] + Pi [peroxisome] | several | - | - | 8691743 Closed in the default model.
MAR05346 | PPi [cytosol] <-> PPi [peroxisome] | several | - | - | 3031070, 6253473
MAR05362 | propanoyl-CoA [cytosol] -> propanoyl-CoA [peroxisome] | several | - | - | - Closed in the default model.
MAR05453 | Na+ [cytosol] -> Na+ [peroxisome] | several | - | - | - Closed in the default model.
MAR07590 | acylglycerone-phosphate [cytosol] <-> acylglycerone-phosphate [peroxisome] | several | - | - | -
MAR07596 | alkyl-glycerone-3-phosphate [cytosol] <-> alkyl-glycerone-3-phosphate [peroxisome] | several | - | - | -
MAR07707 | glyoxalate [cytosol] -> glyoxalate [peroxisome] | several | - | - | - Closed in the default model.
MAR07771 | NAD+ [peroxisome] -> NAD+ [cytosol] | several | - | - | - Closed in the default model.
MAR07775 | NADH [cytosol] -> NADH [peroxisome] | several | - | - | - Closed in the default model.
MAR07777 | NADP+ [peroxisome] -> NADP+ [cytosol] | several | - | - | -
MAR07779 | NADPH [cytosol] -> NADPH [peroxisome] | several | - | - | -
MAR07782 | ADP [cytosol] -> ADP [peroxisome] | several | - | - | - Closed in the default model.
MAR07783 | AMP [cytosol] -> AMP [peroxisome] | several | - | - | - Closed in the default model.
MAR07785 | ATP [cytosol] -> ATP [peroxisome] | several | - | - | - Closed in the default model.
MAR07788 | FADH2 [cytosol] -> FADH2 [peroxisome] | several | - | - | - Closed in the default model.
MAR07790 | FAD [cytosol] -> FAD [peroxisome] | several | - | - | - Closed in the default model.
MAR08020 | 1-piperideine-6-carboxylate [cytosol] -> 1-piperideine-6-carboxylate [peroxisome] | several | - | - | - Closed in the default model.
MAR08359 | acetaldehyde [cytosol] <-> acetaldehyde [peroxisome] | several | - | - | -
MAR08414 | O2- [cytosol] <-> O2- [peroxisome] | several | - | - | -
MAR08754 | hypoxanthine [cytosol] -> hypoxanthine [peroxisome] | several | - | - | - Closed in the default model.
MAR08756 | ethanol [cytosol] <-> ethanol [peroxisome] | several | - | - | -
MAR08860 | urate [peroxisome] -> urate [cytosol] | several | - | - | - Closed in the default model.
MAR08926 | NH3 [cytosol] <-> NH3 [peroxisome] | several | - | - | -
MAR09181 | D-arginine [cytosol] <-> D-arginine [peroxisome] | several | - | - | -
MAR09680 | OAA [peroxisome] <-> OAA [cytosol] | several | - | - | -
Transport of Oxaloacetate, Proton Symport | H+ [cytosol] + OAA [cytosol] -> H+ [extracellular] + OAA [extracellular] | several | - | - | 10722937 Closed in the default model.
MAR01090 | acetyl-CoA [cytosol] <-> acetyl-CoA [nucleus] | several | - | - | -
MAR01095 | H+ [cytosol] <-> H+ [nucleus] | several | - | - | -
MAR04274 | deamido-NAD [cytosol] <-> deamido-NAD [nucleus] | several | - | - | -
MAR04277 | NH3 [cytosol] <-> NH3 [nucleus] | several | - | - | -
MAR04535 | CMP-N-acetylneuraminate [cytosol] <-> CMP-N-acetylneuraminate [nucleus] | several | - | SLC35A1 | -
MAR04893 | H2O [cytosol] <-> H2O [nucleus] | several | - | - | -
MAR04904 | O2 [cytosol] <-> O2 [nucleus] | several | - | - | -
MAR04916 | CoA [cytosol] <-> CoA [nucleus] | several | - | - | 14598172
MAR05422 | PPi [cytosol] <-> PPi [nucleus] | several | - | - | -
MAR05423 | CTP [cytosol] <-> CTP [nucleus] | several | - | - | -
MAR06617 | thioredoxin [cytosol] <-> thioredoxin [nucleus] | several | - | - | -
MAR06619 | oxidized thioredoxin [cytosol] <-> oxidized thioredoxin [nucleus] | several | - | - | -
MAR07653 | 5-pp-inspP5 [cytosol] -> 5-pp-inspP5 [nucleus] | several | - | - | - Closed in the default model.
MAR07664 | biocytin [cytosol] -> biocytin [nucleus] | several | - | - | - Closed in the default model.
MAR07712 | AMP [cytosol] <-> AMP [nucleus] | several | - | - | -
MAR07763 | H2O2 [cytosol] <-> H2O2 [nucleus] | several | - | - | -
MAR07764 | Pi [cytosol] <-> Pi [nucleus] | several | - | - | -
MAR07765 | SAM [cytosol] <-> SAM [nucleus] | several | - | - | -
MAR07767 | SAH [cytosol] <-> SAH [nucleus] | several | - | - | -
MAR07773 | NAD+ [cytosol] <-> NAD+ [nucleus] | several | - | - | -
MAR07786 | ATP [cytosol] <-> ATP [nucleus] | several | - | - | -
MAR07792 | GTP [cytosol] -> GTP [nucleus] | several | - | - | - Closed in the default model.
MAR07795 | ITP [cytosol] -> ITP [nucleus] | several | - | - | - Closed in the default model.
MAR07796 | UTP [cytosol] <-> UTP [nucleus] | several | - | (NUP160 and NUP133 and NUP37 and NUP98 and NUP107 and NUP43 and NUP85) or NUP50 or NUP188 or NUP93 or NUP88 or NUP155 or NUP153 or NUP214 or NUP210 or NUP42 or NUP54 or NUP58 or NUP210L or RANBP2 or NUP205 or NUP35 or NUP62CL or NUP62 or LENG9 | -
MAR07855 | dITP [cytosol] -> dITP [nucleus] | several | - | - | - Closed in the default model.
MAR07857 | dTTP [cytosol] -> dTTP [nucleus] | several | - | - | - Closed in the default model.
MAR07860 | dCTP [cytosol] <-> dCTP [nucleus] | several | - | - | -
MAR07877 | dIDP [cytosol] -> dIDP [nucleus] | several | - | - | - Closed in the default model.
MAR08028 | [protein]-N6,N6,N6-trimethyl-L-lysine [nucleus] -> [protein]-N6,N6,N6-trimethyl-L-lysine [endoplasmic reticulum] | several | - | - | -
MAR08082 | cGMP [cytosol] -> cGMP [nucleus] | several | - | - | - Closed in the default model.
MAR08412 | O2- [cytosol] <-> O2- [nucleus] | several | - | - | -
MAR08639 | DNA [cytosol] <-> DNA [nucleus] | several | - | NUP160 and TPR and NDC1 and NUP133 and NUP37 and SEH1L and NUP50 and AAAS and NUP188 and RAE1 and NUP93 and NUP88 and NUP98 and NUP107 and NUP155 and GLE1 and NUP43 and NUP153 and NUP85 and NUP214 and NUP210 and NUP42 and NUP54 and NUP58 and RANBP2 and AHCTF1 and NUP205 and SEC13 and DDX19B and NUP35 and POM121 and NUP62 | -

Subsystem: Transport reactions